One subsystem of 6D02 (sirno/niche_expansion_data), a genome-scale metabolic model of an organism or community that the file does not name: 163 reactions and 17 genes (part 1 of 2).
The model file names no subsystems; reactions are grouped by the subsystem or pathway that their identifiers have in BiGG, VMH, KEGG or MetaCyc, so a group may be only a fragment of its pathway.

reaction | equation | compartment | EC | gene rule | PMID
Acyl-(acyl carrier protein):phosphate acyltransferase (C12:0) | Dodecanoyl-ACP (n-C12:0ACP) + H+ + Phosphate => Acyl carrier protein + Dodecanoly-phosphate (n-C12:0) | cytosol | - | SEED_fig_226_8_peg_3189 or (SEED_fig_226_8_peg_3185 and SEED_fig_226_8_peg_3189) | -
Acyl-phosphate:glycerol-3-phosphate acyltransferase (C12:0) | Dodecanoly-phosphate (n-C12:0) + Glycerol 3-phosphate => 1-dodecanoyl-sn-glycerol 3-phosphate + H+ + Phosphate | cytosol | - | SEED_fig_226_8_peg_754 | -
1-tetradecanoyl-sn-glycerol 3-phosphate O-acyltransferase (n-C12:0) | 1-dodecanoyl-sn-glycerol 3-phosphate + Dodecanoyl-ACP (n-C12:0ACP) => Acyl carrier protein + 1,2-didodecanoyl-sn-glycerol 3-phosphate | cytosol | 2.3.1.51 | SEED_fig_226_8_peg_1882 | -
CDP-diacylglycerol synthetase (n-C12:0) | CTP + H+ + 1,2-didodecanoyl-sn-glycerol 3-phosphate => CDP-1,2-didodecanoylglycerol + Diphosphate | cytosol | 2.7.7.41 | SEED_fig_226_8_peg_994 | -
Phosphatidylglycerol synthase (n-C12:0) | CDP-1,2-didodecanoylglycerol + Glycerol 3-phosphate => CMP + H+ + Phosphatidylglycerophosphate (didodecanoyl, n-C12:0) | cytosol | 2.7.8.5 | SEED_fig_226_8_peg_39 | -
Phosphatidylglycerol phosphate phosphatase (n-C14:0) | H2O + Phosphatidylglycerophosphate (didodecanoyl, n-C12:0) => Phosphatidylglycerol (didodecanoyl, n-C12:0) + Phosphate | cytosol | 3.1.3.27 | SEED_fig_226_8_peg_1481 | -
Phosphatidylserine syntase (n-C12:0) | CDP-1,2-didodecanoylglycerol + L-Serine => CMP + H+ + Phosphatidylserine (didodecanoyl, n-C12:0) | cytosol | 2.7.8.8 | SEED_fig_226_8_peg_2974 | -
Phosphatidylserine decarboxylase (n-C12:0) | H+ + Phosphatidylserine (didodecanoyl, n-C12:0) => CO2 + Phosphatidylethanolamine (didodecanoyl, n-C12:0) | cytosol | 4.1.1.65 | SEED_fig_226_8_peg_357 | -
Acyl-(acyl carrier protein):phosphate acyltransferase (C14:0) | H+ + Myristoyl-ACP (n-C14:0ACP) + Phosphate => Acyl carrier protein + Tetradecanoyl-phosphate (n-C14:0) | cytosol | - | SEED_fig_226_8_peg_3189 or (SEED_fig_226_8_peg_3185 and SEED_fig_226_8_peg_3189) | -
Acyl-phosphate:glycerol-3-phosphate acyltransferase (C14:0) | Glycerol 3-phosphate + Tetradecanoyl-phosphate (n-C14:0) => 1-tetradecanoyl-sn-glycerol 3-phosphate + H+ + Phosphate | cytosol | - | SEED_fig_226_8_peg_754 | -
1-tetradecanoyl-sn-glycerol 3-phosphate O-acyltransferase (n-C14:0) | 1-tetradecanoyl-sn-glycerol 3-phosphate + Myristoyl-ACP (n-C14:0ACP) => Acyl carrier protein + 1,2-ditetradecanoyl-sn-glycerol 3-phosphate | cytosol | 2.3.1.51 | SEED_fig_226_8_peg_1882 | -
CDP-diacylglycerol synthetase (n-C14:0) | CTP + H+ + 1,2-ditetradecanoyl-sn-glycerol 3-phosphate => CDP-1,2-ditetradecanoylglycerol + Diphosphate | cytosol | 2.7.7.41 | SEED_fig_226_8_peg_994 | -
Phosphatidylglycerol synthase (n-C14:0) | CDP-1,2-ditetradecanoylglycerol + Glycerol 3-phosphate => CMP + H+ + Phosphatidylglycerophosphate (ditetradecanoyl, n-C14:0) | cytosol | - | SEED_fig_226_8_peg_39 | -
Phosphatidylglycerol phosphate phosphatase (n-C14:0) | H2O + Phosphatidylglycerophosphate (ditetradecanoyl, n-C14:0) => Phosphatidylglycerol (ditetradecanoyl, n-C14:0) + Phosphate | cytosol | - | SEED_fig_226_8_peg_1481 | -
Phosphatidylserine syntase (n-C14:0) | CDP-1,2-ditetradecanoylglycerol + L-Serine => CMP + H+ + Phosphatidylserine (ditetradecanoyl, n-C14:0) | cytosol | - | SEED_fig_226_8_peg_2974 | -
Phosphatidylserine decarboxylase (n-C14:0) | H+ + Phosphatidylserine (ditetradecanoyl, n-C14:0) => CO2 + Phosphatidylethanolamine (ditetradecanoyl, n-C14:0) | cytosol | - | SEED_fig_226_8_peg_357 | -
Acyl-(acyl carrier protein):phosphate acyltransferase (C14:1) | H+ + Phosphate + Cis-tetradec-7-enoyl-[acyl-carrier protein] (n-C14:1) => Acyl carrier protein + Tetradecanoyl-phosphate (n-C14:1) | cytosol | - | SEED_fig_226_8_peg_3189 or (SEED_fig_226_8_peg_3185 and SEED_fig_226_8_peg_3189) | -
Acyl-phosphate:glycerol-3-phosphate acyltransferase (C14:1) | Glycerol 3-phosphate + Tetradecanoyl-phosphate (n-C14:1) => 1-tetradec-7-enoyl-sn-glycerol 3-phosphate + H+ + Phosphate | cytosol | - | SEED_fig_226_8_peg_754 | -
1-tetradec-7-enoyl-sn-glycerol 3-phosphate O-acyltransferase (n-C14:1) | 1-tetradec-7-enoyl-sn-glycerol 3-phosphate + Cis-tetradec-7-enoyl-[acyl-carrier protein] (n-C14:1) => Acyl carrier protein + 1,2-ditetradec-7-enoyl-sn-glycerol 3-phosphate | cytosol | 2.3.1.51 | SEED_fig_226_8_peg_1882 | -
CDP-diacylglycerol synthetase (n-C14:1) | CTP + H+ + 1,2-ditetradec-7-enoyl-sn-glycerol 3-phosphate => CDP-1,2-ditetradec-7-enoylglycerol + Diphosphate | cytosol | 2.7.7.41 | SEED_fig_226_8_peg_994 | -
Phosphatidylglycerol synthase (n-C14:1) | CDP-1,2-ditetradec-7-enoylglycerol + Glycerol 3-phosphate => CMP + H+ + Phosphatidylglycerophosphate (ditetradec-7-enoyl, n-C14:1) | cytosol | - | SEED_fig_226_8_peg_39 | -
Phosphatidylglycerol phosphate phosphatase (n-C14:1) | H2O + Phosphatidylglycerophosphate (ditetradec-7-enoyl, n-C14:1) => Phosphatidylglycerol (ditetradec-7-enoyl, n-C14:1) + Phosphate | cytosol | - | SEED_fig_226_8_peg_1481 | -
Phosphatidylserine syntase (n-C14:1) | CDP-1,2-ditetradec-7-enoylglycerol + L-Serine => CMP + H+ + Phosphatidylserine (ditetradec-7-enoyl, n-C14:1) | cytosol | - | SEED_fig_226_8_peg_2974 | -
Phosphatidylserine decarboxylase (n-C14:1) | H+ + Phosphatidylserine (ditetradec-7-enoyl, n-C14:1) => CO2 + Phosphatidylethanolamine (ditetradec-7-enoyl, n-C14:1) | cytosol | - | SEED_fig_226_8_peg_357 | -
Acyl-(acyl carrier protein):phosphate acyltransferase (C16:0) | H+ + Palmitoyl-ACP (n-C16:0ACP) + Phosphate => Acyl carrier protein + Hexadecanoyl-phosphate (n-C16:0) | cytosol | - | SEED_fig_226_8_peg_3189 or (SEED_fig_226_8_peg_3185 and SEED_fig_226_8_peg_3189) | -
Acyl-phosphate:glycerol-3-phosphate acyltransferase (C16:0) | Glycerol 3-phosphate + Hexadecanoyl-phosphate (n-C16:0) => 1-hexadecanoyl-sn-glycerol 3-phosphate + H+ + Phosphate | cytosol | - | SEED_fig_226_8_peg_754 | -
1-hexadecanoyl-sn-glycerol 3-phosphate O-acyltransferase (n-C16:0) | 1-hexadecanoyl-sn-glycerol 3-phosphate + Palmitoyl-ACP (n-C16:0ACP) => Acyl carrier protein + 1,2-dihexadecanoyl-sn-glycerol 3-phosphate | cytosol | 2.3.1.51 | SEED_fig_226_8_peg_1882 | -
CDP-diacylglycerol synthetase (n-C16:0) | CTP + H+ + 1,2-dihexadecanoyl-sn-glycerol 3-phosphate => CDP-1,2-dihexadecanoylglycerol + Diphosphate | cytosol | 2.7.7.41 | SEED_fig_226_8_peg_994 | -
Phosphatidylglycerol synthase (n-C16:0) | CDP-1,2-dihexadecanoylglycerol + Glycerol 3-phosphate => CMP + H+ + Phosphatidylglycerophosphate (dihexadecanoyl, n-C16:0) | cytosol | 2.7.8.5 | SEED_fig_226_8_peg_39 | -
Phosphatidylglycerol phosphate phosphatase (n-C16:0) | H2O + Phosphatidylglycerophosphate (dihexadecanoyl, n-C16:0) => Phosphatidylglycerol (dihexadecanoyl, n-C16:0) + Phosphate | cytosol | 3.1.3.27 | SEED_fig_226_8_peg_1481 | -
Phosphatidylserine syntase (n-C16:0) | CDP-1,2-dihexadecanoylglycerol + L-Serine => CMP + H+ + Phosphatidylserine (dihexadecanoyl, n-C16:0) | cytosol | 2.7.8.8 | SEED_fig_226_8_peg_2974 | -
Phosphatidylserine decarboxylase (n-C16:0) | H+ + Phosphatidylserine (dihexadecanoyl, n-C16:0) => CO2 + Phosphatidylethanolamine (dihexadecanoyl, n-C16:0) | cytosol | 4.1.1.65 | SEED_fig_226_8_peg_357 | -
Acyl-(acyl carrier protein):phosphate acyltransferase (C16:1) | H+ + Cis-hexadec-9-enoyl-[acyl-carrier protein] (n-C16:1) + Phosphate => Acyl carrier protein + Hexadecanoyl-phosphate (n-C16:1) | cytosol | - | SEED_fig_226_8_peg_3189 or (SEED_fig_226_8_peg_3185 and SEED_fig_226_8_peg_3189) | -
Acyl-phosphate:glycerol-3-phosphate acyltransferase (C16:1) | Glycerol 3-phosphate + Hexadecanoyl-phosphate (n-C16:1) => 1-hexadec-9-enoyl-sn-glycerol 3-phosphate + H+ + Phosphate | cytosol | - | SEED_fig_226_8_peg_754 | -
1-hexadec-7-enoyl-sn-glycerol 3-phosphate O-acyltransferase (n-C16:1) | 1-hexadec-9-enoyl-sn-glycerol 3-phosphate + Cis-hexadec-9-enoyl-[acyl-carrier protein] (n-C16:1) => Acyl carrier protein + 1,2-dihexadec-9-enoyl-sn-glycerol 3-phosphate | cytosol | 2.3.1.51 | SEED_fig_226_8_peg_1882 | -
CDP-diacylglycerol synthetase (n-C16:1) | CTP + H+ + 1,2-dihexadec-9-enoyl-sn-glycerol 3-phosphate => CDP-1,2-dihexadec-9-enoylglycerol + Diphosphate | cytosol | 2.7.7.41 | SEED_fig_226_8_peg_994 | -
Phosphatidylglycerol synthase (n-C16:1) | CDP-1,2-dihexadec-9-enoylglycerol + Glycerol 3-phosphate => CMP + H+ + Phosphatidylglycerophosphate (dihexadec-9-enoyl, n-C16:1) | cytosol | 2.7.8.5 | SEED_fig_226_8_peg_39 | -
Phosphatidylglycerol phosphate phosphatase (n-C16:1) | H2O + Phosphatidylglycerophosphate (dihexadec-9-enoyl, n-C16:1) => Phosphatidylglycerol (dihexadec-9-enoyl, n-C16:1) + Phosphate | cytosol | 3.1.3.27 | SEED_fig_226_8_peg_1481 | -
Phosphatidylserine syntase (n-C16:1) | CDP-1,2-dihexadec-9-enoylglycerol + L-Serine => CMP + H+ + Phosphatidylserine (dihexadec-9-enoyl, n-C16:1) | cytosol | 2.7.8.8 | SEED_fig_226_8_peg_2974 | -
Phosphatidylserine decarboxylase (n-C16:1) | H+ + Phosphatidylserine (dihexadec-9-enoyl, n-C16:1) => CO2 + Phosphatidylethanolamine (dihexadec-9enoyl, n-C16:1) | cytosol | 4.1.1.65 | SEED_fig_226_8_peg_357 | -
Acyl-(acyl carrier protein):phosphate acyltransferase (C18:0) | H+ + Octadecanoyl-ACP (n-C18:0ACP) + Phosphate => Acyl carrier protein + Octadecanoyl-phosphate (n-C18:0) | cytosol | - | SEED_fig_226_8_peg_3189 or (SEED_fig_226_8_peg_3185 and SEED_fig_226_8_peg_3189) | -
Acyl-phosphate:glycerol-3-phosphate acyltransferase (C18:0) | Glycerol 3-phosphate + Octadecanoyl-phosphate (n-C18:0) => 1-octadecanoyl-sn-glycerol 3-phosphate + H+ + Phosphate | cytosol | - | SEED_fig_226_8_peg_754 | -
1-octadecanoyl-sn-glycerol 3-phosphate O-acyltransferase (n-C18:0) | 1-octadecanoyl-sn-glycerol 3-phosphate + Octadecanoyl-ACP (n-C18:0ACP) => Acyl carrier protein + 1,2-dioctadecanoyl-sn-glycerol 3-phosphate | cytosol | 2.3.1.51 | SEED_fig_226_8_peg_1882 | -
CDP-diacylglycerol synthetase (n-C18:0) | CTP + H+ + 1,2-dioctadecanoyl-sn-glycerol 3-phosphate => CDP-1,2-dioctadecanoylglycerol + Diphosphate | cytosol | 2.7.7.41 | SEED_fig_226_8_peg_994 | -
Phosphatidylglycerol synthase (n-C18:0) | CDP-1,2-dioctadecanoylglycerol + Glycerol 3-phosphate => CMP + H+ + Phosphatidylglycerophosphate (dioctadecanoyl, n-C18:0) | cytosol | 2.7.8.5 | SEED_fig_226_8_peg_39 | -
Phosphatidylglycerol phosphate phosphatase (n-C18:0) | H2O + Phosphatidylglycerophosphate (dioctadecanoyl, n-C18:0) => Phosphatidylglycerol (dioctadecanoyl, n-C18:0) + Phosphate | cytosol | 3.1.3.27 | SEED_fig_226_8_peg_1481 | -
Phosphatidylserine syntase (n-C18:0) | CDP-1,2-dioctadecanoylglycerol + L-Serine => CMP + H+ + Phosphatidylserine (dioctadecanoyl, n-C18:0) | cytosol | 2.7.8.8 | SEED_fig_226_8_peg_2974 | -
Phosphatidylserine decarboxylase (n-C18:0) | H+ + Phosphatidylserine (dioctadecanoyl, n-C18:0) => CO2 + Phosphatidylethanolamine (dioctadecanoyl, n-C18:0) | cytosol | 4.1.1.65 | SEED_fig_226_8_peg_357 | -
Acyl-(acyl carrier protein):phosphate acyltransferase (C18:1) | H+ + Cis-octadec-11-enoyl-[acyl-carrier protein] (n-C18:1) + Phosphate => Acyl carrier protein + Octadecanoyl-phosphate (n-C18:1) | cytosol | - | SEED_fig_226_8_peg_3189 or (SEED_fig_226_8_peg_3185 and SEED_fig_226_8_peg_3189) | -
Acyl-phosphate:glycerol-3-phosphate acyltransferase (C18:1) | Glycerol 3-phosphate + Octadecanoyl-phosphate (n-C18:1) => 1-octadec-11-enoyl-sn-glycerol 3-phosphate + H+ + Phosphate | cytosol | - | SEED_fig_226_8_peg_754 | -
1-octadec-7-enoyl-sn-glycerol 3-phosphate O-acyltransferase (n-C18:1) | 1-octadec-11-enoyl-sn-glycerol 3-phosphate + Cis-octadec-11-enoyl-[acyl-carrier protein] (n-C18:1) => Acyl carrier protein + 1,2-dioctadec-11-enoyl-sn-glycerol 3-phosphate | cytosol | 2.3.1.51 | SEED_fig_226_8_peg_1882 | -
CDP-diacylglycerol synthetase (n-C18:1) | CTP + H+ + 1,2-dioctadec-11-enoyl-sn-glycerol 3-phosphate => CDP-1,2-dioctadec-11-enoylglycerol + Diphosphate | cytosol | 2.7.7.41 | SEED_fig_226_8_peg_994 | -
Phosphatidylglycerol synthase (n-C18:1) | CDP-1,2-dioctadec-11-enoylglycerol + Glycerol 3-phosphate => CMP + H+ + Phosphatidylglycerophosphate (dioctadec-11-enoyl, n-C18:1) | cytosol | 2.7.8.5 | SEED_fig_226_8_peg_39 | -
Phosphatidylglycerol phosphate phosphatase (n-C18:1) | H2O + Phosphatidylglycerophosphate (dioctadec-11-enoyl, n-C18:1) => Phosphatidylglycerol (dioctadec-11-enoyl, n-C18:1) + Phosphate | cytosol | 3.1.3.27 | SEED_fig_226_8_peg_1481 | -
Phosphatidylserine syntase (n-C18:1) | CDP-1,2-dioctadec-11-enoylglycerol + L-Serine => CMP + H+ + Phosphatidylserine (dioctadec-11-enoyl, n-C18:1) | cytosol | 2.7.8.8 | SEED_fig_226_8_peg_2974 | -
Phosphatidylserine decarboxylase (n-C18:1) | H+ + Phosphatidylserine (dioctadec-11-enoyl, n-C18:1) => CO2 + Phosphatidylethanolamine (dioctadec-11-enoyl, n-C18:1) | cytosol | 4.1.1.65 | SEED_fig_226_8_peg_357 | -
Aldose reductase (acetol) | Acetol + H+ + Nicotinamide adenine dinucleotide - reduced => (R)-Propane-1,2-diol + Nicotinamide adenine dinucleotide | cytosol | - | - | -
Diacylglycerol kinase (n-C18:1) | 1,2-Diacyl-sn-glycerol (dioctadec-11-enoyl, n-C18:1) + ATP => ADP + H+ + 1,2-dioctadec-11-enoyl-sn-glycerol 3-phosphate | cytosol | - | - | -
Glycerophosphodiester phosphodiesterase (Glycerophosphocholine) | Sn-Glycero-3-phosphocholine + H2O => Choline + Glycerol 3-phosphate + H+ | periplasm | 3.1.4.46 | - | -
Glycerophosphodiester phosphodiesterase (Glycerophosphoserine) | Glycerophosphoserine + H2O => Glycerol 3-phosphate + H+ + L-Serine | cytosol | 3.1.4.46 | SEED_fig_226_8_peg_2796 | -
Glycerol-3-phosphate acyltransferase (C12:0) | Dodecanoyl-ACP (n-C12:0ACP) + Glycerol 3-phosphate => 1-dodecanoyl-sn-glycerol 3-phosphate + Acyl carrier protein | cytosol | 2.3.1.15 | SEED_fig_226_8_peg_1186 or SEED_fig_226_8_peg_3185 or (SEED_fig_226_8_peg_1186 and SEED_fig_226_8_peg_3185) | -
Glycerol-3-phosphate acyltransferase (C14:0) | Glycerol 3-phosphate + Myristoyl-ACP (n-C14:0ACP) => 1-tetradecanoyl-sn-glycerol 3-phosphate + Acyl carrier protein | cytosol | 2.3.1.15 | SEED_fig_226_8_peg_1186 or SEED_fig_226_8_peg_3185 or (SEED_fig_226_8_peg_1186 and SEED_fig_226_8_peg_3185) | -
Glycerol-3-phosphate acyltransferase (C14:1) | Glycerol 3-phosphate + Cis-tetradec-7-enoyl-[acyl-carrier protein] (n-C14:1) => 1-tetradec-7-enoyl-sn-glycerol 3-phosphate + Acyl carrier protein | cytosol | 2.3.1.15 | SEED_fig_226_8_peg_1186 or SEED_fig_226_8_peg_3185 or (SEED_fig_226_8_peg_1186 and SEED_fig_226_8_peg_3185) | -
Glycerol-3-phosphate acyltransferase (C16:0) | Glycerol 3-phosphate + Palmitoyl-ACP (n-C16:0ACP) => 1-hexadecanoyl-sn-glycerol 3-phosphate + Acyl carrier protein | cytosol | 2.3.1.15 | SEED_fig_226_8_peg_1186 or SEED_fig_226_8_peg_1619 or SEED_fig_226_8_peg_3185 or (SEED_fig_226_8_peg_1186 and SEED_fig_226_8_peg_3185) | -
Glycerol-3-phosphate acyltransferase (C16:1) | Glycerol 3-phosphate + Cis-hexadec-9-enoyl-[acyl-carrier protein] (n-C16:1) => 1-hexadec-9-enoyl-sn-glycerol 3-phosphate + Acyl carrier protein | cytosol | 2.3.1.15 | SEED_fig_226_8_peg_1186 or SEED_fig_226_8_peg_1619 or SEED_fig_226_8_peg_3185 or (SEED_fig_226_8_peg_1186 and SEED_fig_226_8_peg_3185) | -
Glycerol-3-phosphate acyltransferase (C18:0) | Glycerol 3-phosphate + Octadecanoyl-ACP (n-C18:0ACP) => 1-octadecanoyl-sn-glycerol 3-phosphate + Acyl carrier protein | cytosol | 2.3.1.15 | SEED_fig_226_8_peg_1186 or SEED_fig_226_8_peg_1619 or SEED_fig_226_8_peg_3185 or (SEED_fig_226_8_peg_1186 and SEED_fig_226_8_peg_3185) | -
Glycerol-3-phosphate acyltransferase (C18:1) | Glycerol 3-phosphate + Cis-octadec-11-enoyl-[acyl-carrier protein] (n-C18:1) => 1-octadec-11-enoyl-sn-glycerol 3-phosphate + Acyl carrier protein | cytosol | 2.3.1.15 | SEED_fig_226_8_peg_1186 or SEED_fig_226_8_peg_1619 or SEED_fig_226_8_peg_3185 or (SEED_fig_226_8_peg_1186 and SEED_fig_226_8_peg_3185) | -
Glycerol-3-phosphate dehydrogenase (NAD) | Glycerol 3-phosphate + Nicotinamide adenine dinucleotide <=> Dihydroxyacetone phosphate + H+ + Nicotinamide adenine dinucleotide - reduced | cytosol | 1.1.1.94 | SEED_fig_226_8_peg_905 | -
Glycerol-3-phosphate dehydrogenase (NADP) | Dihydroxyacetone phosphate + H+ + Nicotinamide adenine dinucleotide phosphate - reduced => Glycerol 3-phosphate + Nicotinamide adenine dinucleotide phosphate | cytosol | 1.1.1.94 | SEED_fig_226_8_peg_3091 | -
Glycerophosphodiester phosphodiesterase (Glycerophosphoinositol) | Sn-Glycero-3-phospho-1-inositol + H2O => Glycerol 3-phosphate + H+ + Myo-Inositol | periplasm | 3.1.4.44 | - | -
Lysophospholipase L2 (2-acylglycerophosphotidate, n-C12:0) | 2-dodecanoyl-sn-glycerol 3-phosphate + H2O => Dodecanoate (n-C12:0) + Glycerol 3-phosphate + 2 H+ | cytosol | 3.1.1.5 | SEED_fig_226_8_peg_3127 | -
Lysophospholipase L2 (2-acylglycerophosphotidate, n-C14:0) | 2-tetradecanoyl-sn-glycerol 3-phosphate + H2O => Glycerol 3-phosphate + 2 H+ + Tetradecanoate (n-C14:0) | cytosol | 3.1.1.5 | SEED_fig_226_8_peg_3127 | -
Lysophospholipase L2 (2-acylglycerophosphotidate, n-C14:1) | 2-tetradec-7-enoyl-sn-glycerol 3-phosphate + H2O => Glycerol 3-phosphate + 2 H+ + Tetradecenoate (n-C14:1) | cytosol | 3.1.1.5 | SEED_fig_226_8_peg_3127 | -
Lysophospholipase L2 (2-acylglycerophosphotidate, n-C16:0) | 2-hexadecanoyl-sn-glycerol 3-phosphate + H2O => Glycerol 3-phosphate + 2 H+ + Hexadecanoate (n-C16:0) | cytosol | 3.1.1.5 | SEED_fig_226_8_peg_3127 | -
Lysophospholipase L2 (2-acylglycerophosphotidate, n-C16:1) | 2-hexadec-9-enoyl-sn-glycerol 3-phosphate + H2O => Glycerol 3-phosphate + 2 H+ + Hexadecenoate (n-C16:1) | cytosol | - | SEED_fig_226_8_peg_3127 | -
Lysophospholipase L2 (2-acylglycerophosphotidate, n-C18:0) | 2-octadecanoyl-sn-glycerol 3-phosphate + H2O => Glycerol 3-phosphate + 2 H+ + Octadecanoate (n-C18:0) | cytosol | 3.1.1.5 | SEED_fig_226_8_peg_3127 | -
Lysophospholipase L2 (2-acylglycerophosphotidate, n-C18:1) | 2-octadec-11-enoyl-sn-glycerol 3-phosphate + H2O => Glycerol 3-phosphate + 2 H+ + Octadecenoate (n-C18:1) | cytosol | - | SEED_fig_226_8_peg_3127 | -
Lysophospholipase L2 (2-acylglycerophosphoethanolamine, n-C12:0) | 2-Acyl-sn-glycero-3-phosphoethanolamine (n-C12:0) + H2O => Dodecanoate (n-C12:0) + Sn-Glycero-3-phosphoethanolamine + H+ | cytosol | - | SEED_fig_226_8_peg_3127 | -
Glycerophosphodiester phosphodiesterase (Glycerophosphoethanolamine) | Sn-Glycero-3-phosphoethanolamine + H2O => Ethanolamine + Glycerol 3-phosphate + H+ | cytosol | 3.1.4.46 | SEED_fig_226_8_peg_2796 | -
Lysophospholipase L2 (2-acylglycerophosphoethanolamine, n-C14:0) | 2-Acyl-sn-glycero-3-phosphoethanolamine (n-C14:0) + H2O => Sn-Glycero-3-phosphoethanolamine + H+ + Tetradecanoate (n-C14:0) | cytosol | - | SEED_fig_226_8_peg_3127 | -
Lysophospholipase L2 (2-acylglycerophosphoethanolamine, n-C14:1) | 2-Acyl-sn-glycero-3-phosphoethanolamine (n-C14:1) + H2O => Sn-Glycero-3-phosphoethanolamine + H+ + Tetradecenoate (n-C14:1) | cytosol | - | SEED_fig_226_8_peg_3127 | -
Lysophospholipase L2 (2-acylglycerophosphoethanolamine, n-C16:0) | 2-Acyl-sn-glycero-3-phosphoethanolamine (n-C16:0) + H2O => Sn-Glycero-3-phosphoethanolamine + H+ + Hexadecanoate (n-C16:0) | cytosol | 3.1.1.5 | SEED_fig_226_8_peg_3127 | -
Lysophospholipase L2 (2-acylglycerophosphoethanolamine, n-C16:1) | 2-Acyl-sn-glycero-3-phosphoethanolamine (n-C16:1) + H2O => Sn-Glycero-3-phosphoethanolamine + H+ + Hexadecenoate (n-C16:1) | cytosol | - | SEED_fig_226_8_peg_3127 | -

Subsystem: Glycerophospholipid metabolism